# Probable phospholipid-transporting ATPase IC (gene ATP8B1, UniProt O43520, HMDBP01192, locus 18q21-q22|18q21.31); also called ATPase class I type 8B member 1, Familial intrahepatic cholestasis type 1 (part 11 of 22)

Organism: Homo sapiens

## Associated metabolites
PC(DiMe(11,5)/18:1(9Z)-O(12,13)); PC(DiMe(11,5)/18:2(10E,12Z)+=O(9)); PC(DiMe(11,5)/18:2(9Z,11E)+=O(13)); PC(DiMe(11,5)/18:3(10,12,15)-OH(9)); PC(DiMe(11,5)/18:3(9,11,15)-OH(13)); PC(DiMe(11,5)/20:3(5Z,11Z,14Z)-O(8,9)); PC(DiMe(11,5)/20:3(5Z,8Z,11Z)-O(14R,15S)); PC(DiMe(11,5)/20:3(5Z,8Z,14Z)-O(11S,12R)); PC(DiMe(11,5)/20:3(6,8,11)-OH(5)); PC(DiMe(11,5)/20:3(8Z,11Z,14Z)-2OH(5,6)); PC(DiMe(11,5)/20:3(8Z,11Z,14Z)-O(5,6)); PC(DiMe(11,5)/20:4(5E,8Z,12Z,14Z)-OH(11R)); PC(DiMe(11,5)/20:4(5Z,7E,11Z,14Z)-OH(9)); PC(DiMe(11,5)/20:4(5Z,8Z,10E,14Z)-OH(12S)); PC(DiMe(11,5)/20:4(5Z,8Z,11Z,13E)+=O(15)); PC(DiMe(11,5)/20:4(5Z,8Z,11Z,13E)-OH(15S)); PC(DiMe(11,5)/20:4(5Z,8Z,11Z,14Z)-OH(16R)); PC(DiMe(11,5)/20:4(5Z,8Z,11Z,14Z)-OH(17)); PC(DiMe(11,5)/20:4(5Z,8Z,11Z,14Z)-OH(18R)); PC(DiMe(11,5)/20:4(5Z,8Z,11Z,14Z)-OH(19S)); PC(DiMe(11,5)/20:4(5Z,8Z,11Z,14Z)-OH(20)); PC(DiMe(11,5)/20:4(6E,8Z,11Z,13E)-2OH(5S,15S)); PC(DiMe(11,5)/20:4(6E,8Z,11Z,14Z)+=O(5)); PC(DiMe(11,5)/20:4(6E,8Z,11Z,14Z)-OH(5S)); PC(DiMe(11,5)/20:4(6Z,8E,10E,14Z)-2OH(5S,12R)); PC(DiMe(11,5)/20:4(7E,9E,11Z,13E)-3OH(5S,6R,15S)); PC(DiMe(11,5)/20:4(8Z,11Z,14Z,17Z)-2OH(5S,6R)); PC(DiMe(11,5)/20:5(5Z,8Z,10E,14Z,17Z)-OH(12)); PC(DiMe(11,5)/20:5(5Z,8Z,11Z,14Z,16E)-OH(18)); PC(DiMe(11,5)/20:5(5Z,8Z,11Z,14Z,16E)-OH(18R)); PC(DiMe(11,5)/20:5(6E,8Z,11Z,14Z,17Z)-OH(5)); PC(DiMe(11,5)/20:5(7Z,9Z,11E,13E,17Z)-3OH(5,6,15)); PC(DiMe(11,5)/22:5(4Z,7Z,10Z,13Z,19Z)-O(16,17)); PC(DiMe(11,5)/22:6(4Z,7Z,10Z,12E,16Z,19Z)-OH(14)); PC(DiMe(11,5)/22:6(4Z,7Z,10Z,13E,15E,19Z)-OH(17)); PC(DiMe(11,5)/22:6(4Z,7Z,11E,13Z,15E,19Z)-2OH(10S,17)); PC(DiMe(11,5)/22:6(4Z,8Z,10Z,13Z,16Z,19Z)-OH(7)); PC(DiMe(11,5)/22:6(5Z,7Z,10Z,13Z,16Z,19Z)-OH(4)); PC(DiMe(11,5)/22:6(5Z,8E,10Z,13Z,15E,19Z)-2OH(7S, 17S)); PC(DiMe(11,5)/5-iso PGF2VI); PC(DiMe(11,5)/6 keto-PGF1alpha); PC(DiMe(11,5)/DiMe(11,3)); PC(DiMe(11,5)/DiMe(11,5)); PC(DiMe(11,5)/DiMe(13,5)); PC(DiMe(11,5)/DiMe(9,3)); PC(DiMe(11,5)/DiMe(9,5)); PC(DiMe(11,5)/LTE4); PC(DiMe(11,5)/MonoMe(11,3)); PC(DiMe(11,5)/MonoMe(11,5)); PC(DiMe(11,5)/MonoMe(13,5)); PC(DiMe(11,5)/MonoMe(9,5)); PC(DiMe(11,5)/PGD1); PC(DiMe(11,5)/PGD2); PC(DiMe(11,5)/PGE1); PC(DiMe(11,5)/PGE2); PC(DiMe(11,5)/PGF1alpha); PC(DiMe(11,5)/PGF2alpha); PC(DiMe(11,5)/PGJ2); PC(DiMe(11,5)/TXB2); PC(DiMe(13,5)/18:1(12Z)-2OH(9,10)); PC(DiMe(13,5)/18:1(12Z)-O(9S,10R)); PC(DiMe(13,5)/18:1(9Z)-O(12,13)); PC(DiMe(13,5)/18:2(10E,12Z)+=O(9)); PC(DiMe(13,5)/18:2(9Z,11E)+=O(13)); PC(DiMe(13,5)/18:3(10,12,15)-OH(9)); PC(DiMe(13,5)/18:3(9,11,15)-OH(13)); PC(DiMe(13,5)/20:3(5Z,11Z,14Z)-O(8,9)); PC(DiMe(13,5)/20:3(5Z,8Z,11Z)-O(14R,15S)); PC(DiMe(13,5)/20:3(5Z,8Z,14Z)-O(11S,12R)); PC(DiMe(13,5)/20:3(6,8,11)-OH(5)); PC(DiMe(13,5)/20:3(8Z,11Z,14Z)-2OH(5,6)); PC(DiMe(13,5)/20:3(8Z,11Z,14Z)-O(5,6)); PC(DiMe(13,5)/20:4(5E,8Z,12Z,14Z)-OH(11R)); PC(DiMe(13,5)/20:4(5Z,7E,11Z,14Z)-OH(9)); PC(DiMe(13,5)/20:4(5Z,8Z,10E,14Z)-OH(12S)); PC(DiMe(13,5)/20:4(5Z,8Z,11Z,13E)+=O(15)); PC(DiMe(13,5)/20:4(5Z,8Z,11Z,13E)-OH(15S)); PC(DiMe(13,5)/20:4(5Z,8Z,11Z,14Z)-OH(16R)); PC(DiMe(13,5)/20:4(5Z,8Z,11Z,14Z)-OH(17)); PC(DiMe(13,5)/20:4(5Z,8Z,11Z,14Z)-OH(18R)); PC(DiMe(13,5)/20:4(5Z,8Z,11Z,14Z)-OH(19S)); PC(DiMe(13,5)/20:4(5Z,8Z,11Z,14Z)-OH(20)); PC(DiMe(13,5)/20:4(6E,8Z,11Z,13E)-2OH(5S,15S)); PC(DiMe(13,5)/20:4(6E,8Z,11Z,14Z)+=O(5)); PC(DiMe(13,5)/20:4(6E,8Z,11Z,14Z)-OH(5S)); PC(DiMe(13,5)/20:4(6Z,8E,10E,14Z)-2OH(5S,12R)); PC(DiMe(13,5)/20:4(7E,9E,11Z,13E)-3OH(5S,6R,15S)); PC(DiMe(13,5)/20:4(8Z,11Z,14Z,17Z)-2OH(5S,6R)); PC(DiMe(13,5)/20:5(5Z,8Z,10E,14Z,17Z)-OH(12)); PC(DiMe(13,5)/20:5(5Z,8Z,11Z,14Z,16E)-OH(18)); PC(DiMe(13,5)/20:5(5Z,8Z,11Z,14Z,16E)-OH(18R)); PC(DiMe(13,5)/20:5(6E,8Z,11Z,14Z,17Z)-OH(5)); PC(DiMe(13,5)/20:5(7Z,9Z,11E,13E,17Z)-3OH(5,6,15)); PC(DiMe(13,5)/22:5(4Z,7Z,10Z,13Z,19Z)-O(16,17)); PC(DiMe(13,5)/22:6(4Z,7Z,10Z,12E,16Z,19Z)-OH(14)); PC(DiMe(13,5)/22:6(4Z,7Z,10Z,13E,15E,19Z)-OH(17)); PC(DiMe(13,5)/22:6(4Z,7Z,11E,13Z,15E,19Z)-2OH(10S,17)); PC(DiMe(13,5)/22:6(4Z,8Z,10Z,13Z,16Z,19Z)-OH(7)); PC(DiMe(13,5)/22:6(5Z,7Z,10Z,13Z,16Z,19Z)-OH(4)); PC(DiMe(13,5)/22:6(5Z,8E,10Z,13Z,15E,19Z)-2OH(7S, 17S)); PC(DiMe(13,5)/5-iso PGF2VI); PC(DiMe(13,5)/6 keto-PGF1alpha); PC(DiMe(13,5)/DiMe(11,3)); PC(DiMe(13,5)/DiMe(11,5)); PC(DiMe(13,5)/DiMe(13,5)); PC(DiMe(13,5)/DiMe(9,3)); PC(DiMe(13,5)/DiMe(9,5)); PC(DiMe(13,5)/LTE4); PC(DiMe(13,5)/MonoMe(11,3)); PC(DiMe(13,5)/MonoMe(11,5)); PC(DiMe(13,5)/MonoMe(13,5)); PC(DiMe(13,5)/MonoMe(9,5)); PC(DiMe(13,5)/PGD1); PC(DiMe(13,5)/PGD2); PC(DiMe(13,5)/PGE1); PC(DiMe(13,5)/PGE2); PC(DiMe(13,5)/PGF1alpha); PC(DiMe(13,5)/PGF2alpha); PC(DiMe(13,5)/PGJ2); PC(DiMe(13,5)/TXB2); PC(DiMe(9,3)/18:1(12Z)-2OH(9,10)); PC(DiMe(9,3)/18:1(12Z)-O(9S,10R)); PC(DiMe(9,3)/18:1(9Z)-O(12,13)); PC(DiMe(9,3)/18:2(10E,12Z)+=O(9)); PC(DiMe(9,3)/18:2(9Z,11E)+=O(13)); PC(DiMe(9,3)/18:3(10,12,15)-OH(9)); PC(DiMe(9,3)/18:3(9,11,15)-OH(13)); PC(DiMe(9,3)/20:3(5Z,11Z,14Z)-O(8,9)); PC(DiMe(9,3)/20:3(5Z,8Z,11Z)-O(14R,15S)); PC(DiMe(9,3)/20:3(5Z,8Z,14Z)-O(11S,12R)); PC(DiMe(9,3)/20:3(6,8,11)-OH(5)); PC(DiMe(9,3)/20:3(8Z,11Z,14Z)-2OH(5,6)); PC(DiMe(9,3)/20:3(8Z,11Z,14Z)-O(5,6)); PC(DiMe(9,3)/20:4(5E,8Z,12Z,14Z)-OH(11R)); PC(DiMe(9,3)/20:4(5Z,7E,11Z,14Z)-OH(9)); PC(DiMe(9,3)/20:4(5Z,8Z,10E,14Z)-OH(12S)); PC(DiMe(9,3)/20:4(5Z,8Z,11Z,13E)+=O(15)); PC(DiMe(9,3)/20:4(5Z,8Z,11Z,13E)-OH(15S)); PC(DiMe(9,3)/20:4(5Z,8Z,11Z,14Z)-OH(16R)); PC(DiMe(9,3)/20:4(5Z,8Z,11Z,14Z)-OH(17)); PC(DiMe(9,3)/20:4(5Z,8Z,11Z,14Z)-OH(18R)); PC(DiMe(9,3)/20:4(5Z,8Z,11Z,14Z)-OH(19S)); PC(DiMe(9,3)/20:4(5Z,8Z,11Z,14Z)-OH(20)); PC(DiMe(9,3)/20:4(6E,8Z,11Z,13E)-2OH(5S,15S)); PC(DiMe(9,3)/20:4(6E,8Z,11Z,14Z)+=O(5)); PC(DiMe(9,3)/20:4(6E,8Z,11Z,14Z)-OH(5S)); PC(DiMe(9,3)/20:4(6Z,8E,10E,14Z)-2OH(5S,12R)); PC(DiMe(9,3)/20:4(7E,9E,11Z,13E)-3OH(5S,6R,15S)); PC(DiMe(9,3)/20:4(8Z,11Z,14Z,17Z)-2OH(5S,6R)); PC(DiMe(9,3)/20:5(5Z,8Z,10E,14Z,17Z)-OH(12)); PC(DiMe(9,3)/20:5(5Z,8Z,11Z,14Z,16E)-OH(18)); PC(DiMe(9,3)/20:5(5Z,8Z,11Z,14Z,16E)-OH(18R)); PC(DiMe(9,3)/20:5(6E,8Z,11Z,14Z,17Z)-OH(5)); PC(DiMe(9,3)/20:5(7Z,9Z,11E,13E,17Z)-3OH(5,6,15)); PC(DiMe(9,3)/22:5(4Z,7Z,10Z,13Z,19Z)-O(16,17)); PC(DiMe(9,3)/22:6(4Z,7Z,10Z,12E,16Z,19Z)-OH(14)); PC(DiMe(9,3)/22:6(4Z,7Z,10Z,13E,15E,19Z)-OH(17)); PC(DiMe(9,3)/22:6(4Z,7Z,11E,13Z,15E,19Z)-2OH(10S,17)); PC(DiMe(9,3)/22:6(4Z,8Z,10Z,13Z,16Z,19Z)-OH(7)); PC(DiMe(9,3)/22:6(5Z,7Z,10Z,13Z,16Z,19Z)-OH(4)); PC(DiMe(9,3)/22:6(5Z,8E,10Z,13Z,15E,19Z)-2OH(7S, 17S)); PC(DiMe(9,3)/5-iso PGF2VI); PC(DiMe(9,3)/6 keto-PGF1alpha); PC(DiMe(9,3)/DiMe(11,3)); PC(DiMe(9,3)/DiMe(11,5)); PC(DiMe(9,3)/DiMe(13,5)); PC(DiMe(9,3)/DiMe(9,3)); PC(DiMe(9,3)/DiMe(9,5)); PC(DiMe(9,3)/LTE4); PC(DiMe(9,3)/MonoMe(11,3)); PC(DiMe(9,3)/MonoMe(11,5)); PC(DiMe(9,3)/MonoMe(13,5)); PC(DiMe(9,3)/MonoMe(9,5)); PC(DiMe(9,3)/PGD1); PC(DiMe(9,3)/PGD2); PC(DiMe(9,3)/PGE1); PC(DiMe(9,3)/PGE2); PC(DiMe(9,3)/PGF1alpha); PC(DiMe(9,3)/PGF2alpha); PC(DiMe(9,3)/PGJ2); PC(DiMe(9,3)/TXB2); PC(DiMe(9,5)/18:1(12Z)-2OH(9,10)); PC(DiMe(9,5)/18:1(12Z)-O(9S,10R)); PC(DiMe(9,5)/18:1(9Z)-O(12,13)); PC(DiMe(9,5)/18:2(10E,12Z)+=O(9)); PC(DiMe(9,5)/18:2(9Z,11E)+=O(13)); PC(DiMe(9,5)/18:3(10,12,15)-OH(9)); PC(DiMe(9,5)/18:3(9,11,15)-OH(13)); PC(DiMe(9,5)/20:3(5Z,11Z,14Z)-O(8,9)); PC(DiMe(9,5)/20:3(5Z,8Z,11Z)-O(14R,15S)); PC(DiMe(9,5)/20:3(5Z,8Z,14Z)-O(11S,12R)); PC(DiMe(9,5)/20:3(6,8,11)-OH(5)); PC(DiMe(9,5)/20:3(8Z,11Z,14Z)-2OH(5,6)); PC(DiMe(9,5)/20:3(8Z,11Z,14Z)-O(5,6)); PC(DiMe(9,5)/20:4(5E,8Z,12Z,14Z)-OH(11R)); PC(DiMe(9,5)/20:4(5Z,7E,11Z,14Z)-OH(9)); PC(DiMe(9,5)/20:4(5Z,8Z,10E,14Z)-OH(12S)); PC(DiMe(9,5)/20:4(5Z,8Z,11Z,13E)+=O(15)); PC(DiMe(9,5)/20:4(5Z,8Z,11Z,13E)-OH(15S)); PC(DiMe(9,5)/20:4(5Z,8Z,11Z,14Z)-OH(16R)); PC(DiMe(9,5)/20:4(5Z,8Z,11Z,14Z)-OH(17)); PC(DiMe(9,5)/20:4(5Z,8Z,11Z,14Z)-OH(18R)); PC(DiMe(9,5)/20:4(5Z,8Z,11Z,14Z)-OH(19S)); PC(DiMe(9,5)/20:4(5Z,8Z,11Z,14Z)-OH(20)); PC(DiMe(9,5)/20:4(6E,8Z,11Z,13E)-2OH(5S,15S)); PC(DiMe(9,5)/20:4(6E,8Z,11Z,14Z)+=O(5)); PC(DiMe(9,5)/20:4(6E,8Z,11Z,14Z)-OH(5S)); PC(DiMe(9,5)/20:4(6Z,8E,10E,14Z)-2OH(5S,12R)); PC(DiMe(9,5)/20:4(7E,9E,11Z,13E)-3OH(5S,6R,15S)); PC(DiMe(9,5)/20:4(8Z,11Z,14Z,17Z)-2OH(5S,6R)); PC(DiMe(9,5)/20:5(5Z,8Z,10E,14Z,17Z)-OH(12)); PC(DiMe(9,5)/20:5(5Z,8Z,11Z,14Z,16E)-OH(18)); PC(DiMe(9,5)/20:5(5Z,8Z,11Z,14Z,16E)-OH(18R)); PC(DiMe(9,5)/20:5(6E,8Z,11Z,14Z,17Z)-OH(5)); PC(DiMe(9,5)/20:5(7Z,9Z,11E,13E,17Z)-3OH(5,6,15)); PC(DiMe(9,5)/22:5(4Z,7Z,10Z,13Z,19Z)-O(16,17)); PC(DiMe(9,5)/22:6(4Z,7Z,10Z,12E,16Z,19Z)-OH(14)); PC(DiMe(9,5)/22:6(4Z,7Z,10Z,13E,15E,19Z)-OH(17)); PC(DiMe(9,5)/22:6(4Z,7Z,11E,13Z,15E,19Z)-2OH(10S,17)); PC(DiMe(9,5)/22:6(4Z,8Z,10Z,13Z,16Z,19Z)-OH(7)); PC(DiMe(9,5)/22:6(5Z,7Z,10Z,13Z,16Z,19Z)-OH(4)); PC(DiMe(9,5)/22:6(5Z,8E,10Z,13Z,15E,19Z)-2OH(7S, 17S)); PC(DiMe(9,5)/5-iso PGF2VI); PC(DiMe(9,5)/6 keto-PGF1alpha); PC(DiMe(9,5)/DiMe(11,3)); PC(DiMe(9,5)/DiMe(11,5)); PC(DiMe(9,5)/DiMe(13,5)); PC(DiMe(9,5)/DiMe(9,3)); PC(DiMe(9,5)/DiMe(9,5)); PC(DiMe(9,5)/LTE4); PC(DiMe(9,5)/MonoMe(11,3)); PC(DiMe(9,5)/MonoMe(11,5)); PC(DiMe(9,5)/MonoMe(13,5)); PC(DiMe(9,5)/MonoMe(9,5)); PC(DiMe(9,5)/PGD1); PC(DiMe(9,5)/PGD2); PC(DiMe(9,5)/PGE1); PC(DiMe(9,5)/PGE2); PC(DiMe(9,5)/PGF1alpha); PC(DiMe(9,5)/PGF2alpha); PC(DiMe(9,5)/PGJ2); PC(DiMe(9,5)/TXB2); PC(LTE4/14:0); PC(LTE4/14:1(9Z)); PC(LTE4/15:0); PC(LTE4/16:0); PC(LTE4/16:1(9Z)); PC(LTE4/17:0); PC(LTE4/18:0); PC(LTE4/18:1(11Z)); PC(LTE4/18:1(9Z)); PC(LTE4/18:2(9Z,12Z)); PC(LTE4/18:3(6Z,9Z,12Z)); PC(LTE4/18:3(9Z,12Z,15Z)); PC(LTE4/18:4(6Z,9Z,12Z,15Z)); PC(LTE4/20:0); PC(LTE4/20:1(11Z)); PC(LTE4/20:2(11Z,14Z)); PC(LTE4/20:3(5Z,8Z,11Z)); PC(LTE4/20:3(8Z,11Z,14Z)); PC(LTE4/20:4(5Z,8Z,11Z,14Z)); PC(LTE4/20:4(8Z,11Z,14Z,17Z)); PC(LTE4/20:5(5Z,8Z,11Z,14Z,17Z)); PC(LTE4/22:0); PC(LTE4/22:1(13Z)); PC(LTE4/22:2(13Z,16Z)); PC(LTE4/22:3(10Z,13Z,16Z)); PC(LTE4/22:4(7Z,10Z,13Z,16Z)); PC(LTE4/22:5(4Z,7Z,10Z,13Z,16Z)); PC(LTE4/22:5(7Z,10Z,13Z,16Z,19Z)); PC(LTE4/22:6(4Z,7Z,10Z,13Z,16Z,19Z)); PC(LTE4/24:0); PC(LTE4/24:1(15Z)); PC(LTE4/2:0); PC(LTE4/DiMe(11,3)); PC(LTE4/DiMe(11,5)); PC(LTE4/DiMe(13,5)); PC(LTE4/DiMe(9,3)); PC(LTE4/DiMe(9,5)); PC(LTE4/P-16:0); PC(LTE4/P-18:0); PC(LTE4/P-18:1(11Z)); PC(LTE4/P-18:1(9Z)); PC(MonoMe(11,3)/DiMe(11,3)); PC(MonoMe(11,3)/DiMe(11,5)); PC(MonoMe(11,3)/DiMe(13,5)); PC(MonoMe(11,3)/DiMe(9,3)); PC(MonoMe(11,3)/DiMe(9,5)); PC(MonoMe(11,3)/MonoMe(11,3)); PC(MonoMe(11,3)/MonoMe(11,5)); PC(MonoMe(11,3)/MonoMe(13,5)); PC(MonoMe(11,3)/MonoMe(9,5)); PC(MonoMe(11,5)/DiMe(11,3)); PC(MonoMe(11,5)/DiMe(11,5)); PC(MonoMe(11,5)/DiMe(13,5)); PC(MonoMe(11,5)/DiMe(9,3)); PC(MonoMe(11,5)/DiMe(9,5)); PC(MonoMe(11,5)/MonoMe(11,3)); PC(MonoMe(11,5)/MonoMe(11,5)); PC(MonoMe(11,5)/MonoMe(13,5)); PC(MonoMe(11,5)/MonoMe(9,5)); PC(MonoMe(13,5)/DiMe(11,3)); PC(MonoMe(13,5)/DiMe(11,5)); PC(MonoMe(13,5)/DiMe(13,5)); PC(MonoMe(13,5)/DiMe(9,3)); PC(MonoMe(13,5)/DiMe(9,5)); PC(MonoMe(13,5)/MonoMe(11,3)); PC(MonoMe(13,5)/MonoMe(11,5)); PC(MonoMe(13,5)/MonoMe(13,5)); PC(MonoMe(13,5)/MonoMe(9,5)); PC(MonoMe(9,5)/DiMe(11,3)); PC(MonoMe(9,5)/DiMe(11,5)); PC(MonoMe(9,5)/DiMe(13,5)); PC(MonoMe(9,5)/DiMe(9,3)); PC(MonoMe(9,5)/DiMe(9,5)); PC(MonoMe(9,5)/MonoMe(11,3)); PC(MonoMe(9,5)/MonoMe(11,5)); PC(MonoMe(9,5)/MonoMe(13,5)); PC(MonoMe(9,5)/MonoMe(9,5)); PC(O-16:0/20:3(8Z,11Z,14Z)); PC(O-16:0/20:5(5Z,8Z,11Z,14Z,17Z)); PC(P-16:0/18:1(12Z)-2OH(9,10)); PC(P-16:0/18:1(12Z)-O(9S,10R)); PC(P-16:0/18:1(9Z)-O(12,13)); PC(P-16:0/18:2(10E,12Z)+=O(9)); PC(P-16:0/18:2(9Z,11E)+=O(13)); PC(P-16:0/18:3(10,12,15)-OH(9)); PC(P-16:0/18:3(9,11,15)-OH(13)); PC(P-16:0/20:3(5Z,11Z,14Z)-O(8,9)); PC(P-16:0/20:3(5Z,8Z,11Z)-O(14R,15S)); PC(P-16:0/20:3(5Z,8Z,14Z)-O(11S,12R)); PC(P-16:0/20:3(6,8,11)-OH(5)); PC(P-16:0/20:3(8Z,11Z,14Z)-2OH(5,6)); PC(P-16:0/20:3(8Z,11Z,14Z)-O(5,6)); PC(P-16:0/20:4(5E,8Z,12Z,14Z)-OH(11R)); PC(P-16:0/20:4(5Z,7E,11Z,14Z)-OH(9)); PC(P-16:0/20:4(5Z,8Z,10E,14Z)-OH(12S)); PC(P-16:0/20:4(5Z,8Z,11Z,13E)+=O(15)); PC(P-16:0/20:4(5Z,8Z,11Z,13E)-OH(15S)); PC(P-16:0/20:4(5Z,8Z,11Z,14Z)-OH(16R)); PC(P-16:0/20:4(5Z,8Z,11Z,14Z)-OH(17)); PC(P-16:0/20:4(5Z,8Z,11Z,14Z)-OH(18R)); PC(P-16:0/20:4(5Z,8Z,11Z,14Z)-OH(19S)); PC(P-16:0/20:4(5Z,8Z,11Z,14Z)-OH(20)); PC(P-16:0/20:4(6E,8Z,11Z,13E)-2OH(5S,15S)); PC(P-16:0/20:4(6E,8Z,11Z,14Z)+=O(5)); PC(P-16:0/20:4(6E,8Z,11Z,14Z)-OH(5S)); PC(P-16:0/20:4(6Z,8E,10E,14Z)-2OH(5S,12R)); PC(P-16:0/20:4(7E,9E,11Z,13E)-3OH(5S,6R,15S)); PC(P-16:0/20:4(8Z,11Z,14Z,17Z)-2OH(5S,6R)); PC(P-16:0/20:5(5Z,8Z,10E,14Z,17Z)-OH(12)); PC(P-16:0/20:5(5Z,8Z,11Z,14Z,16E)-OH(18)); PC(P-16:0/20:5(5Z,8Z,11Z,14Z,16E)-OH(18R)); PC(P-16:0/20:5(6E,8Z,11Z,14Z,17Z)-OH(5)); PC(P-16:0/20:5(7Z,9Z,11E,13E,17Z)-3OH(5,6,15)); PC(P-16:0/22:5(4Z,7Z,10Z,13Z,19Z)-O(16,17)); PC(P-16:0/22:6(4Z,7Z,10Z,12E,16Z,19Z)-OH(14)); PC(P-16:0/22:6(4Z,7Z,10Z,13E,15E,19Z)-OH(17)); PC(P-16:0/22:6(4Z,7Z,11E,13Z,15E,19Z)-2OH(10S,17)); PC(P-16:0/22:6(4Z,8Z,10Z,13Z,16Z,19Z)-OH(7)); PC(P-16:0/22:6(5Z,7Z,10Z,13Z,16Z,19Z)-OH(4)); PC(P-16:0/22:6(5Z,8E,10Z,13Z,15E,19Z)-2OH(7S, 17S)); PC(P-16:0/5-iso PGF2VI); PC(P-16:0/6 keto-PGF1alpha); PC(P-16:0/LTE4); PC(P-16:0/PGD1); PC(P-16:0/PGD2); PC(P-16:0/PGE1); PC(P-16:0/PGE2); PC(P-16:0/PGF1alpha); PC(P-16:0/PGF2alpha); PC(P-16:0/PGJ2); PC(P-16:0/TXB2); PC(P-18:0/18:1(12Z)-2OH(9,10)); PC(P-18:0/18:1(12Z)-O(9S,10R)); PC(P-18:0/18:1(9Z)-O(12,13)); PC(P-18:0/18:2(10E,12Z)+=O(9)); PC(P-18:0/18:2(9Z,11E)+=O(13)); PC(P-18:0/18:3(10,12,15)-OH(9)); PC(P-18:0/18:3(9,11,15)-OH(13)); PC(P-18:0/20:3(5Z,11Z,14Z)-O(8,9)); PC(P-18:0/20:3(5Z,8Z,11Z)-O(14R,15S)); PC(P-18:0/20:3(5Z,8Z,14Z)-O(11S,12R)); PC(P-18:0/20:3(6,8,11)-OH(5)); PC(P-18:0/20:3(8Z,11Z,14Z)-2OH(5,6)); PC(P-18:0/20:3(8Z,11Z,14Z)-O(5,6)); PC(P-18:0/20:4(5E,8Z,12Z,14Z)-OH(11R)); PC(P-18:0/20:4(5Z,7E,11Z,14Z)-OH(9)); PC(P-18:0/20:4(5Z,8Z,10E,14Z)-OH(12S)); PC(P-18:0/20:4(5Z,8Z,11Z,13E)+=O(15)); PC(P-18:0/20:4(5Z,8Z,11Z,13E)-OH(15S)); PC(P-18:0/20:4(5Z,8Z,11Z,14Z)-OH(16R)); PC(P-18:0/20:4(5Z,8Z,11Z,14Z)-OH(17)); PC(P-18:0/20:4(5Z,8Z,11Z,14Z)-OH(18R)); PC(P-18:0/20:4(5Z,8Z,11Z,14Z)-OH(19S)); PC(P-18:0/20:4(5Z,8Z,11Z,14Z)-OH(20)); PC(P-18:0/20:4(6E,8Z,11Z,13E)-2OH(5S,15S)); PC(P-18:0/20:4(6E,8Z,11Z,14Z)+=O(5)); PC(P-18:0/20:4(6E,8Z,11Z,14Z)-OH(5S)); PC(P-18:0/20:4(6Z,8E,10E,14Z)-2OH(5S,12R)); PC(P-18:0/20:4(7E,9E,11Z,13E)-3OH(5S,6R,15S)); PC(P-18:0/20:4(8Z,11Z,14Z,17Z)-2OH(5S,6R)); PC(P-18:0/20:5(5Z,8Z,10E,14Z,17Z)-OH(12)); PC(P-18:0/20:5(5Z,8Z,11Z,14Z,16E)-OH(18)); PC(P-18:0/20:5(5Z,8Z,11Z,14Z,16E)-OH(18R)); PC(P-18:0/20:5(6E,8Z,11Z,14Z,17Z)-OH(5)); PC(P-18:0/20:5(7Z,9Z,11E,13E,17Z)-3OH(5,6,15)); PC(P-18:0/22:5(4Z,7Z,10Z,13Z,19Z)-O(16,17)); PC(P-18:0/22:6(4Z,7Z,10Z,12E,16Z,19Z)-OH(14)); PC(P-18:0/22:6(4Z,7Z,10Z,13E,15E,19Z)-OH(17)); PC(P-18:0/22:6(4Z,7Z,11E,13Z,15E,19Z)-2OH(10S,17)); PC(P-18:0/22:6(4Z,8Z,10Z,13Z,16Z,19Z)-OH(7)); PC(P-18:0/22:6(5Z,7Z,10Z,13Z,16Z,19Z)-OH(4)); PC(P-18:0/22:6(5Z,8E,10Z,13Z,15E,19Z)-2OH(7S, 17S)); PC(P-18:0/5-iso PGF2VI); PC(P-18:0/6 keto-PGF1alpha); PC(P-18:0/LTE4); PC(P-18:0/PGD1); PC(P-18:0/PGD2); PC(P-18:0/PGE1); PC(P-18:0/PGE2); PC(P-18:0/PGF1alpha); PC(P-18:0/PGF2alpha); PC(P-18:0/PGJ2); PC(P-18:0/TXB2); PC(P-18:1(11Z)/18:1(12Z)-2OH(9,10)); PC(P-18:1(11Z)/18:1(12Z)-O(9S,10R)); PC(P-18:1(11Z)/18:1(9Z)-O(12,13)); PC(P-18:1(11Z)/18:2(10E,12Z)+=O(9)); PC(P-18:1(11Z)/18:2(9Z,11E)+=O(13)); PC(P-18:1(11Z)/18:3(10,12,15)-OH(9)); PC(P-18:1(11Z)/18:3(9,11,15)-OH(13)); PC(P-18:1(11Z)/20:3(5Z,11Z,14Z)-O(8,9)); PC(P-18:1(11Z)/20:3(5Z,8Z,11Z)-O(14R,15S)); PC(P-18:1(11Z)/20:3(5Z,8Z,14Z)-O(11S,12R)); PC(P-18:1(11Z)/20:3(6,8,11)-OH(5)); PC(P-18:1(11Z)/20:3(8Z,11Z,14Z)-2OH(5,6)); PC(P-18:1(11Z)/20:3(8Z,11Z,14Z)-O(5,6)); PC(P-18:1(11Z)/20:4(5E,8Z,12Z,14Z)-OH(11R)); PC(P-18:1(11Z)/20:4(5Z,7E,11Z,14Z)-OH(9)); PC(P-18:1(11Z)/20:4(5Z,8Z,10E,14Z)-OH(12S)); PC(P-18:1(11Z)/20:4(5Z,8Z,11Z,13E)+=O(15)); PC(P-18:1(11Z)/20:4(5Z,8Z,11Z,13E)-OH(15S)); PC(P-18:1(11Z)/20:4(5Z,8Z,11Z,14Z)-OH(16R)); PC(P-18:1(11Z)/20:4(5Z,8Z,11Z,14Z)-OH(17)); PC(P-18:1(11Z)/20:4(5Z,8Z,11Z,14Z)-OH(18R)); PC(P-18:1(11Z)/20:4(5Z,8Z,11Z,14Z)-OH(19S)); PC(P-18:1(11Z)/20:4(5Z,8Z,11Z,14Z)-OH(20)); PC(P-18:1(11Z)/20:4(6E,8Z,11Z,13E)-2OH(5S,15S)); PC(P-18:1(11Z)/20:4(6E,8Z,11Z,14Z)+=O(5)); PC(P-18:1(11Z)/20:4(6E,8Z,11Z,14Z)-OH(5S)); PC(P-18:1(11Z)/20:4(6Z,8E,10E,14Z)-2OH(5S,12R)); PC(P-18:1(11Z)/20:4(7E,9E,11Z,13E)-3OH(5S,6R,15S)); PC(P-18:1(11Z)/20:4(8Z,11Z,14Z,17Z)-2OH(5S,6R)); PC(P-18:1(11Z)/20:5(5Z,8Z,10E,14Z,17Z)-OH(12)); PC(P-18:1(11Z)/20:5(5Z,8Z,11Z,14Z,16E)-OH(18)); PC(P-18:1(11Z)/20:5(5Z,8Z,11Z,14Z,16E)-OH(18R)); PC(P-18:1(11Z)/20:5(6E,8Z,11Z,14Z,17Z)-OH(5)); PC(P-18:1(11Z)/20:5(7Z,9Z,11E,13E,17Z)-3OH(5,6,15)); PC(P-18:1(11Z)/22:5(4Z,7Z,10Z,13Z,19Z)-O(16,17)); PC(P-18:1(11Z)/22:6(4Z,7Z,10Z,12E,16Z,19Z)-OH(14)); PC(P-18:1(11Z)/22:6(4Z,7Z,10Z,13E,15E,19Z)-OH(17)); PC(P-18:1(11Z)/22:6(4Z,7Z,11E,13Z,15E,19Z)-2OH(10S,17)); PC(P-18:1(11Z)/22:6(4Z,8Z,10Z,13Z,16Z,19Z)-OH(7)); PC(P-18:1(11Z)/22:6(5Z,7Z,10Z,13Z,16Z,19Z)-OH(4)); PC(P-18:1(11Z)/22:6(5Z,8E,10Z,13Z,15E,19Z)-2OH(7S, 17S)); PC(P-18:1(11Z)/5-iso PGF2VI); PC(P-18:1(11Z)/6 keto-PGF1alpha); PC(P-18:1(11Z)/LTE4); PC(P-18:1(11Z)/PGD1); PC(P-18:1(11Z)/PGD2); PC(P-18:1(11Z)/PGE1); PC(P-18:1(11Z)/PGE2); PC(P-18:1(11Z)/PGF1alpha); PC(P-18:1(11Z)/PGF2alpha); PC(P-18:1(11Z)/PGJ2); PC(P-18:1(11Z)/TXB2); PC(P-18:1(9Z)/18:1(12Z)-2OH(9,10)); PC(P-18:1(9Z)/18:1(12Z)-O(9S,10R)); PC(P-18:1(9Z)/18:1(9Z)-O(12,13)); PC(P-18:1(9Z)/18:2(10E,12Z)+=O(9)); PC(P-18:1(9Z)/18:2(9Z,11E)+=O(13)); PC(P-18:1(9Z)/18:3(10,12,15)-OH(9)); PC(P-18:1(9Z)/18:3(9,11,15)-OH(13)); PC(P-18:1(9Z)/20:3(5Z,11Z,14Z)-O(8,9)); PC(P-18:1(9Z)/20:3(5Z,8Z,11Z)-O(14R,15S)); PC(P-18:1(9Z)/20:3(5Z,8Z,14Z)-O(11S,12R)); PC(P-18:1(9Z)/20:3(6,8,11)-OH(5)); PC(P-18:1(9Z)/20:3(8Z,11Z,14Z)-2OH(5,6)); PC(P-18:1(9Z)/20:3(8Z,11Z,14Z)-O(5,6)); PC(P-18:1(9Z)/20:4(5E,8Z,12Z,14Z)-OH(11R)); PC(P-18:1(9Z)/20:4(5Z,7E,11Z,14Z)-OH(9)); PC(P-18:1(9Z)/20:4(5Z,8Z,10E,14Z)-OH(12S)); PC(P-18:1(9Z)/20:4(5Z,8Z,11Z,13E)+=O(15)); PC(P-18:1(9Z)/20:4(5Z,8Z,11Z,13E)-OH(15S)); PC(P-18:1(9Z)/20:4(5Z,8Z,11Z,14Z)-OH(16R)); PC(P-18:1(9Z)/20:4(5Z,8Z,11Z,14Z)-OH(17)); PC(P-18:1(9Z)/20:4(5Z,8Z,11Z,14Z)-OH(18R)); PC(P-18:1(9Z)/20:4(5Z,8Z,11Z,14Z)-OH(19S)); PC(P-18:1(9Z)/20:4(5Z,8Z,11Z,14Z)-OH(20)); PC(P-18:1(9Z)/20:4(6E,8Z,11Z,13E)-2OH(5S,15S)); PC(P-18:1(9Z)/20:4(6E,8Z,11Z,14Z)+=O(5)); PC(P-18:1(9Z)/20:4(6E,8Z,11Z,14Z)-OH(5S)); PC(P-18:1(9Z)/20:4(6Z,8E,10E,14Z)-2OH(5S,12R)); PC(P-18:1(9Z)/20:4(7E,9E,11Z,13E)-3OH(5S,6R,15S)); PC(P-18:1(9Z)/20:4(8Z,11Z,14Z,17Z)-2OH(5S,6R)); PC(P-18:1(9Z)/20:5(5Z,8Z,10E,14Z,17Z)-OH(12)); PC(P-18:1(9Z)/20:5(5Z,8Z,11Z,14Z,16E)-OH(18)); PC(P-18:1(9Z)/20:5(5Z,8Z,11Z,14Z,16E)-OH(18R)); PC(P-18:1(9Z)/20:5(6E,8Z,11Z,14Z,17Z)-OH(5)); PC(P-18:1(9Z)/20:5(7Z,9Z,11E,13E,17Z)-3OH(5,6,15)); PC(P-18:1(9Z)/22:5(4Z,7Z,10Z,13Z,19Z)-O(16,17)); PC(P-18:1(9Z)/22:6(4Z,7Z,10Z,12E,16Z,19Z)-OH(14)); PC(P-18:1(9Z)/22:6(4Z,7Z,10Z,13E,15E,19Z)-OH(17)); PC(P-18:1(9Z)/22:6(4Z,7Z,11E,13Z,15E,19Z)-2OH(10S,17)); PC(P-18:1(9Z)/22:6(4Z,8Z,10Z,13Z,16Z,19Z)-OH(7)); PC(P-18:1(9Z)/22:6(5Z,7Z,10Z,13Z,16Z,19Z)-OH(4)); PC(P-18:1(9Z)/22:6(5Z,8E,10Z,13Z,15E,19Z)-2OH(7S, 17S)); PC(P-18:1(9Z)/5-iso PGF2VI); PC(P-18:1(9Z)/6 keto-PGF1alpha); PC(P-18:1(9Z)/LTE4); PC(P-18:1(9Z)/PGD1); PC(P-18:1(9Z)/PGD2); PC(P-18:1(9Z)/PGE1); PC(P-18:1(9Z)/PGE2); PC(P-18:1(9Z)/PGF1alpha); PC(P-18:1(9Z)/PGF2alpha); PC(P-18:1(9Z)/PGJ2); PC(P-18:1(9Z)/TXB2); PC(PGD1/14:0); PC(PGD1/14:1(9Z)); PC(PGD1/16:0); PC(PGD1/16:1(9Z)); PC(PGD1/17:0); PC(PGD1/18:0); PC(PGD1/18:1(11Z)); PC(PGD1/18:1(9Z)); PC(PGD1/18:2(9Z,12Z)); PC(PGD1/18:3(6Z,9Z,12Z)); PC(PGD1/18:3(9Z,12Z,15Z)); PC(PGD1/18:4(6Z,9Z,12Z,15Z)); PC(PGD1/20:0); PC(PGD1/20:1(11Z)); PC(PGD1/20:2(11Z,14Z)); PC(PGD1/20:3(5Z,8Z,11Z)); PC(PGD1/20:3(8Z,11Z,14Z)); PC(PGD1/20:4(5Z,8Z,11Z,14Z)); PC(PGD1/20:4(8Z,11Z,14Z,17Z)); PC(PGD1/20:5(5Z,8Z,11Z,14Z,17Z)); PC(PGD1/22:0); PC(PGD1/22:1(13Z)); PC(PGD1/22:2(13Z,16Z)); PC(PGD1/22:3(10Z,13Z,16Z)); PC(PGD1/22:4(7Z,10Z,13Z,16Z)); PC(PGD1/22:5(4Z,7Z,10Z,13Z,16Z)); PC(PGD1/22:5(7Z,10Z,13Z,16Z,19Z)); PC(PGD1/22:6(4Z,7Z,10Z,13Z,16Z,19Z)); PC(PGD1/24:0); PC(PGD1/24:1(15Z)); PC(PGD1/2:0); PC(PGD1/DiMe(11,3)); PC(PGD1/DiMe(11,5)); PC(PGD1/DiMe(13,5)); PC(PGD1/DiMe(9,3)); PC(PGD1/DiMe(9,5)); PC(PGD1/P-16:0); PC(PGD1/P-18:0); PC(PGD1/P-18:1(11Z)); PC(PGD1/P-18:1(9Z)); PC(PGD2/14:0); PC(PGD2/14:1(9Z)); PC(PGD2/15:0); PC(PGD2/16:0); PC(PGD2/16:1(9Z)); PC(PGD2/17:0); PC(PGD2/18:0); PC(PGD2/18:1(11Z)); PC(PGD2/18:1(9Z)); PC(PGD2/18:2(9Z,12Z)); PC(PGD2/18:3(6Z,9Z,12Z)); PC(PGD2/18:3(9Z,12Z,15Z)); PC(PGD2/18:4(6Z,9Z,12Z,15Z)); PC(PGD2/20:0); PC(PGD2/20:1(11Z)); PC(PGD2/20:2(11Z,14Z)); PC(PGD2/20:3(5Z,8Z,11Z)); PC(PGD2/20:3(8Z,11Z,14Z)); PC(PGD2/20:4(5Z,8Z,11Z,14Z)); PC(PGD2/20:4(8Z,11Z,14Z,17Z)); PC(PGD2/20:5(5Z,8Z,11Z,14Z,17Z)); PC(PGD2/22:0); PC(PGD2/22:1(13Z)); PC(PGD2/22:2(13Z,16Z)); PC(PGD2/22:3(10Z,13Z,16Z)); PC(PGD2/22:4(7Z,10Z,13Z,16Z)); PC(PGD2/22:5(4Z,7Z,10Z,13Z,16Z)); PC(PGD2/22:5(7Z,10Z,13Z,16Z,19Z)); PC(PGD2/22:6(4Z,7Z,10Z,13Z,16Z,19Z)); PC(PGD2/24:0); PC(PGD2/24:1(15Z)); PC(PGD2/2:0); PC(PGD2/DiMe(11,3)); PC(PGD2/DiMe(11,5)); PC(PGD2/DiMe(13,5)); PC(PGD2/DiMe(9,3)); PC(PGD2/DiMe(9,5)); PC(PGD2/P-16:0); PC(PGD2/P-18:0); PC(PGD2/P-18:1(11Z)); PC(PGD2/P-18:1(9Z)); PC(PGE1/14:0); PC(PGE1/14:1(9Z)); PC(PGE1/15:0); PC(PGE1/16:0); PC(PGE1/16:1(9Z)); PC(PGE1/17:0); PC(PGE1/18:0); PC(PGE1/18:1(11Z)); PC(PGE1/18:1(9Z)); PC(PGE1/18:2(9Z,12Z)); PC(PGE1/18:3(6Z,9Z,12Z)); PC(PGE1/18:3(9Z,12Z,15Z)); PC(PGE1/18:4(6Z,9Z,12Z,15Z)); PC(PGE1/20:0); PC(PGE1/20:1(11Z)); PC(PGE1/20:2(11Z,14Z)); PC(PGE1/20:3(5Z,8Z,11Z)); PC(PGE1/20:3(8Z,11Z,14Z)); PC(PGE1/20:4(5Z,8Z,11Z,14Z)); PC(PGE1/20:4(8Z,11Z,14Z,17Z)); PC(PGE1/20:5(5Z,8Z,11Z,14Z,17Z)); PC(PGE1/22:0); PC(PGE1/22:1(13Z)); PC(PGE1/22:2(13Z,16Z)); PC(PGE1/22:3(10Z,13Z,16Z)); PC(PGE1/22:4(7Z,10Z,13Z,16Z)); PC(PGE1/22:5(4Z,7Z,10Z,13Z,16Z)); PC(PGE1/22:5(7Z,10Z,13Z,16Z,19Z)); PC(PGE1/22:6(4Z,7Z,10Z,13Z,16Z,19Z)); PC(PGE1/24:0); PC(PGE1/24:1(15Z)); PC(PGE1/2:0); PC(PGE1/DiMe(11,3)); PC(PGE1/DiMe(11,5)); PC(PGE1/DiMe(13,5)); PC(PGE1/DiMe(9,3)); PC(PGE1/DiMe(9,5)); PC(PGE1/P-16:0); PC(PGE1/P-18:0); PC(PGE1/P-18:1(11Z)); PC(PGE1/P-18:1(9Z)); PC(PGE2/14:0); PC(PGE2/14:1(9Z)); PC(PGE2/15:0); PC(PGE2/16:0); PC(PGE2/16:1(9Z)); PC(PGE2/17:0); PC(PGE2/18:0); PC(PGE2/18:1(11Z)); PC(PGE2/18:1(9Z)); PC(PGE2/18:2(9Z,12Z)); PC(PGE2/18:3(6Z,9Z,12Z)); PC(PGE2/18:3(9Z,12Z,15Z)); PC(PGE2/18:4(6Z,9Z,12Z,15Z)); PC(PGE2/20:0); PC(PGE2/20:1(11Z)); PC(PGE2/20:2(11Z,14Z)); PC(PGE2/20:3(5Z,8Z,11Z)); PC(PGE2/20:3(8Z,11Z,14Z)); PC(PGE2/20:4(5Z,8Z,11Z,14Z)); PC(PGE2/20:4(8Z,11Z,14Z,17Z)); PC(PGE2/20:5(5Z,8Z,11Z,14Z,17Z)); PC(PGE2/22:0); PC(PGE2/22:1(13Z)); PC(PGE2/22:2(13Z,16Z)); PC(PGE2/22:3(10Z,13Z,16Z)); PC(PGE2/22:4(7Z,10Z,13Z,16Z)); PC(PGE2/22:5(4Z,7Z,10Z,13Z,16Z)); PC(PGE2/22:5(7Z,10Z,13Z,16Z,19Z)); PC(PGE2/22:6(4Z,7Z,10Z,13Z,16Z,19Z)); PC(PGE2/24:0); PC(PGE2/24:1(15Z)); PC(PGE2/2:0); PC(PGE2/DiMe(11,3)); PC(PGE2/DiMe(11,5)); PC(PGE2/DiMe(13,5)); PC(PGE2/DiMe(9,3)); PC(PGE2/DiMe(9,5)); PC(PGE2/P-16:0); PC(PGE2/P-18:0); PC(PGE2/P-18:1(11Z)); PC(PGE2/P-18:1(9Z)); PC(PGF1alpha/14:0); PC(PGF1alpha/14:1(9Z)); PC(PGF1alpha/15:0); PC(PGF1alpha/16:0); PC(PGF1alpha/16:1(9Z)); PC(PGF1alpha/17:0); PC(PGF1alpha/18:0); PC(PGF1alpha/18:1(11Z)); PC(PGF1alpha/18:1(9Z)); PC(PGF1alpha/18:2(9Z,12Z)); PC(PGF1alpha/18:3(6Z,9Z,12Z)); PC(PGF1alpha/18:3(9Z,12Z,15Z)); PC(PGF1alpha/18:4(6Z,9Z,12Z,15Z)); PC(PGF1alpha/20:0); PC(PGF1alpha/20:1(11Z)); PC(PGF1alpha/20:2(11Z,14Z)); PC(PGF1alpha/20:3(5Z,8Z,11Z)); PC(PGF1alpha/20:3(8Z,11Z,14Z)); PC(PGF1alpha/20:4(5Z,8Z,11Z,14Z)); PC(PGF1alpha/20:4(8Z,11Z,14Z,17Z)); PC(PGF1alpha/20:5(5Z,8Z,11Z,14Z,17Z)); PC(PGF1alpha/22:0); PC(PGF1alpha/22:1(13Z)); PC(PGF1alpha/22:2(13Z,16Z)); PC(PGF1alpha/22:3(10Z,13Z,16Z)); PC(PGF1alpha/22:4(7Z,10Z,13Z,16Z)); PC(PGF1alpha/22:5(4Z,7Z,10Z,13Z,16Z)); PC(PGF1alpha/22:5(7Z,10Z,13Z,16Z,19Z))